SRR9220127.asm1 (Gibbons-Lab/2021_microbiome_course_data): Nucleotide Metabolism
Organism: an organism or community that the file does not name
51 reactions and 27 genes.
The model file names no subsystems; reactions are grouped by the subsystem or pathway that their identifiers have in BiGG, VMH, KEGG or MetaCyc, so a group may be only a fragment of its pathway.

1. Adenylate kinase (Inorganic triphosphate) (ADK2), EC 2.7.4.3
   AMP + Inorganic triphosphate <-> ADP + Diphosphate  (cytosol)
   Genes: k141_680_3 or k141_774_26

2. Adenylate kinase (Inorganic triphosphate) (ADK2_1)
   AMP + Inorganic triphosphate <-> ADP + Diphosphate  (cytosol)
   Genes: k141_774_26

3. ADPribose diphosphatase (ADPRDP_1)
   ADPribose + H2O -> AMP + Alpha-D-Ribose 5-phosphate + 2 H+  (cytosol)
   Genes: k141_264_93

4. NCAIR synthetase and NCAIR mutase (AIRC4)
   5-amino-1-(5-phospho-D-ribosyl)imidazole + ATP + Bicarbonate -> 5-amino-1-(5-phospho-D-ribosyl)imidazole-4-carboxylate + ADP + H+ + Phosphate  (cytosol)
   Genes: k141_592_49 and k141_592_50

5. ATP pyridoxal 5'-phosphotransferase (ATPX5P)
   ATP + Pyridoxamine -> ADP + Pyridoxamine 5'-phosphate + H+  (cytosol)
   Genes: k141_69_5

6. Carbamate kinase (CBMKr2)
   ATP + CO2 + Ammonium -> ADP + Carbamoyl phosphate + 2 H+  (cytosol)
   Genes: k141_337_38

7. Aspartate carbamoyltransferase (ASPCT_2)
   L-Aspartate + Carbamoyl phosphate -> N-Carbamoyl-L-aspartate + H+ + Phosphate  (cytosol)
   Genes: k141_240_140

8. DTTP cytidine 5'-phosphotransferase (CDDTPP)
   Cytidine + DTTP <-> CMP + DTDP + H+  (cytosol)
   Genes: k141_720_2

9. CMP deaminase (CMPDAi), EC 3.5.4.12
   CMP + H2O + H+ -> Ammonium + UMP  (cytosol)
   Genes: k141_156_34 or k141_731_7

10. CTP synthase  NH3 (CTPS1), EC 6.3.4.2
   ATP + Ammonium + UTP -> ADP + CTP + 2 H+ + Phosphate  (cytosol)
   Genes: k141_454_3 or k141_682_124

11. Cytidine kinase (ATP) (CYTDK1_1)
   ATP + Cytidine -> ADP + CMP + H+  (cytosol)
   Genes: k141_720_2

12. Cytidine kinase (GTP) (CYTDK2_1)
   Cytidine + GTP -> CMP + GDP + H+  (cytosol)
   Genes: k141_720_2

13. Cytidylate kinase (dCMP,dGTP) (CYTK11_1)
   Cytidine + DGTP <-> CMP + DGDP + H+  (cytosol)
   Genes: k141_720_2

14. DATP cytidine 5'-phosphotransferase (DACTPP)
   Cytidine + DATP -> CMP + DADP + H+  (cytosol)
   Genes: k141_720_2

15. DATP uridine 5'-phosphotransferase (DAUPP)
   DATP + Uridine -> DADP + UMP + H+  (cytosol)
   Genes: k141_720_2

16. DCTP cytidine 5'-phosphotransferase (DCPP)
   Cytidine + DCTP -> CMP + DCDP + H+  (cytosol)
   Genes: k141_720_2

17. DGTP uridine 5'-phosphotransferase (DGUPP)
   DGTP + Uridine -> DGDP + UMP + H+  (cytosol)
   Genes: k141_720_2

18. Dihydoorotic acid dehydrogenase NAD (DHORD6)
   (S)-Dihydroorotate + NAD+ -> H+ + NADH + Orotate  (cytosol)
   Genes: k141_104_89 or (k141_96_2 and k141_96_3)

19. Deoxyribokinase (DRBK_1)
   ATP + Deoxyribose -> 2-Deoxy-D-ribose 5-phosphate + ADP + H+  (cytosol)
   Genes: k141_388_91

20. DTTP uridine 5'-phosphotransferase (DTUPP)
   DTTP + Uridine -> DTDP + UMP + H+  (cytosol)
   Genes: k141_720_2

21. DUTP cytidine 5'-phosphotransferase (DUCYTP)
   Cytidine + DUTP -> CMP + DUDP + H+  (cytosol)
   Genes: k141_720_2

22. DUTP diphosphatase (DUTPDP_1)
   DUTP + H2O -> DUMP + Diphosphate + H+  (cytosol)
   Genes: k141_160_44

23. 5'-nucleotidase (dUMP) (NTD1_1)
   DUMP + H2O -> Deoxyuridine + Phosphate  (cytosol)
   Genes: k141_112_12 or k141_52_10

24. Deoxyuridine kinase (ATP:Deoxyuridine) (DURIK1_1)
   ATP + Deoxyuridine -> ADP + DUMP + H+  (cytosol)
   Genes: k141_112_12

25. Deoxyuridine phosphorylase (DURIPP_1)
   Deoxyuridine + Phosphate <-> 2-Deoxy-D-ribose 1-phosphate + Uracil  (cytosol)
   Genes: k141_137_158 or k141_137_160

26. Purine-nucleoside phosphorylase (Deoxyadenosine) (PUNP2_1)
   Deoxyadenosine + Phosphate <-> 2-Deoxy-D-ribose 1-phosphate + Adenine  (cytosol)
   Genes: k141_137_158

27. Purine-nucleoside phosphorylase (Deoxyguanosine) (PUNP4_1)
   Deoxyguanosine + Phosphate <-> 2-Deoxy-D-ribose 1-phosphate + Guanine  (cytosol)
   Genes: k141_137_158

28. Purine-nucleoside phosphorylase (Deoxyinosine) (PUNP6_1)
   Deoxyinosine + Phosphate <-> 2-Deoxy-D-ribose 1-phosphate + Hypoxanthine  (cytosol)
   Genes: k141_137_158

29. Purine-nucleoside phosphorylase (Inosine) (PUNP5_1)
   Inosine + Phosphate <-> Hypoxanthine + Alpha-D-Ribose 1-phosphate  (cytosol)
   Genes: k141_137_158

30. Purine-nucleoside phosphorylase (Adenosine) (PUNP1_1)
   Adenosine + Phosphate <-> Adenine + Alpha-D-Ribose 1-phosphate  (cytosol)
   Genes: k141_137_158

31. Purine-nucleoside phosphorylase (Xanthosine) (PUNP7_1)
   Phosphate + Xanthosine <-> Alpha-D-Ribose 1-phosphate + Xanthine  (cytosol)
   Genes: k141_137_158

32. Pyrimidine-nucleoside phosphorylase (cytosine) (PYNP1_1)
   Cytidine + Phosphate <-> Cytosine + Alpha-D-Ribose 1-phosphate  (cytosol)
   Genes: k141_137_160

33. DUTP uridine 5'-phosphotransferase (DUUPP)
   DUTP + Uridine -> DUDP + UMP + H+  (cytosol)
   Genes: k141_720_2

34. Glutamyl-tRNA synthetase (GLUTRS_3)
   ATP + L-Glutamate + TRNA (Glu) -> AMP + L-Glutamyl-tRNA(Glu) + Diphosphate  (cytosol)
   Genes: k141_648_133

35. 5-Methylcytosine aminohydrolase (MCSNAH), EC 3.5.4.1
   5-Methylcytosine + H2O + H+ -> Ammonium + Thymine  (cytosol)
   Genes: k141_472_92 or k141_741_18

36. Nucleoside triphosphate pyrophosphorylase (ditp) (NTPP10_1)
   DITP(4-) + H2O -> DIMP C10H12N4O7P + Diphosphate + H+  (cytosol)
   Genes: k141_876_17

37. Nucleoside triphosphate pyrophosphorylase (xtp) (NTPP11_1)
   H2O + XTP -> Diphosphate + Xanthosine 5'-phosphate + H+  (cytosol)
   Genes: k141_876_17

38. Nucleoside triphosphate pyrophosphorylase (dgtp) (NTPP1_1)
   DGTP + H2O -> DGMP + Diphosphate + H+  (cytosol)
   Genes: k141_876_17

39. Nucleoside triphosphate pyrophosphorylase (gtp) (NTPP2_1)
   GTP + H2O -> GMP + Diphosphate + H+  (cytosol)
   Genes: k141_876_17

40. Nucleoside triphosphate pyrophosphorylase (utp) (NTPP8_1)
   H2O + UTP -> Diphosphate + UMP + H+  (cytosol)
   Genes: k141_876_17

41. Nucleoside triphosphate pyrophosphorylase (itp) (NTPP9_1)
   H2O + ITP -> IMP + Diphosphate + H+  (cytosol)
   Genes: k141_876_17

42. Purine-nucleoside phosphorylase (Guanosine) (PUNP3_1)
   Guanosine + Phosphate -> Guanine + Alpha-D-Ribose 1-phosphate  (cytosol)
   Genes: k141_137_158

43. Pyrimidine-nucleoside phosphorylase (uracil) (PYNP2r_1)
   Phosphate + Uridine -> Alpha-D-Ribose 1-phosphate + Uracil  (cytosol)
   Genes: k141_137_160

44. Thymidine kinase (ATP:thymidine) (TMDK1_1)
   ATP + Thymidine -> ADP + DTMP + H+  (cytosol)
   Genes: k141_112_12

45. UTP cytidine 5'-phosphotransferase (UCPP)
   Cytidine + UTP -> CMP + UDP + H+  (cytosol)
   Genes: k141_720_2

46. DCTP uridine 5'-phosphotransferase (UDCTPP)
   DCTP + Uridine -> DCDP + UMP + H+  (cytosol)
   Genes: k141_720_2

47. UTP uridine 5'-phosphotransferase (UDUPP)
   Uridine + UTP -> UDP + UMP + H+  (cytosol)
   Genes: k141_720_2

48. Uridine kinase (ATP:Uridine) (URIK1_1)
   ATP + Uridine -> ADP + UMP + H+  (cytosol)
   Genes: k141_720_2

49. Uridine kinase (GTP:Uridine) (URIK2_1)
   GTP + Uridine -> GDP + UMP + H+  (cytosol)
   Genes: k141_720_2

50. Uridine kinase (ITP:Uridine) (URIK3_1)
   ITP + Uridine -> IDP + UMP + H+  (cytosol)
   Genes: k141_720_2

51. ITP cytidine 5'-phosphotransferase (UUPP)
   Cytidine + ITP -> CMP + IDP + H+  (cytosol)
   Genes: k141_156_24